A KEGG organism pathway
Organism: Mycobacterium tuberculosis EAI5 (Prokaryotes > Bacteria > Actinomycetota > Mycobacterium)
Genes are placed on KEGG's reference pathway by orthology. The organism may not use every step.

[Reactions]
  2-Hydroxy-2,4-pentadienoate => 4-Hydroxy-2-oxopentanoate. 2-Hydroxy-2,4-pentadienoate + H2O <=> 4-Hydroxy-2-oxopentanoate (R02601, EC 4.2.1.80). Catalysed by 2-keto-4-pentenoate hydratase: M943_18180.
  4-Hydroxy-2-oxopentanoate => Pyruvate + Acetaldehyde. Acetaldehyde + Pyruvate <=> 4-Hydroxy-2-oxopentanoate (R00750, EC 4.1.3.39). Catalysed by 4-hydroxy 2-oxovalerate aldolase: M943_17855, M943_18170.
  Acetaldehyde => Acetyl-CoA. Acetaldehyde + CoA + NAD+ <=> Acetyl-CoA + NADH + H+ (R00228, EC 1.2.1.10). Catalysed by acetaldehyde dehydrogenase: M943_18175.
  trans-Cinnamate => cis-3-(3-Carboxyethenyl)-3,5-cyclohexadiene-1,2-diol. trans-Cinnamate + Oxygen + NADH + H+ <=> cis-3-(3-Carboxyethenyl)-3,5-cyclohexadiene-1,2-diol + NAD+ (R06783, EC 1.14.12.19). Catalysed by 3-phenylpropionate/trans-cinnamate dioxygenase ferredoxin reductase component: M943_09710.
  2-Carboxy-2,5-dihydro-5-oxofuran-2-acetate => 2-Oxo-2,3-dihydrofuran-5-acetate. 2-Carboxy-2,5-dihydro-5-oxofuran-2-acetate <=> 2-Oxo-2,3-dihydrofuran-5-acetate + CO2 (R03470, EC 4.1.1.44). Catalysed by 4-carboxymuconolactone decarboxylase: M943_04035.
  3,4-Dihydroxy-9,10-secoandrosta-1,3,5(10)-triene-9,17-dione => 3-Hydroxy-5,9,17-trioxo-4,5:9,10-disecoandrosta-1(10),2-dien-4-oate. 3,4-Dihydroxy-9,10-secoandrosta-1,3,5(10)-triene-9,17-dione + Oxygen <=> 3-Hydroxy-5,9,17-trioxo-4,5:9,10-disecoandrosta-1(10),2-dien-4-oate (R04597, EC 1.13.11.25). Catalysed by 3,4-dihydroxy-9,10-secoandrosta-1,3,5(10)-triene-9,17-dione 4,5-dioxygenase: M943_18350.
  3-Hydroxy-5,9,17-trioxo-4,5:9,10-disecoandrosta-1(10),2-dien-4-oate => 3-[(3aS,4S,7aS)-7a-Methyl-1,5-dioxo-octahydro-1H-inden-4-yl]propanoate. 3-Hydroxy-5,9,17-trioxo-4,5:9,10-disecoandrosta-1(10),2-dien-4-oate + H2O <=> 3-[(3aS,4S,7aS)-7a-Methyl-1,5-dioxo-octahydro-1H-inden-4-yl]propanoate + (2Z,4Z)-2-Hydroxyhexa-2,4-dienoate (R09883, EC 3.7.1.17). Catalysed by 4,5:9,10-diseco-3-hydroxy-5,9,17-trioxoandrosta-1(10),2-diene-4-oate hydrolase: M943_18355.
  Phenylpropanoate => cis-3-(Carboxy-ethyl)-3,5-cyclo-hexadiene-1,2-diol. Phenylpropanoate + Oxygen + NADH + H+ <=> cis-3-(Carboxy-ethyl)-3,5-cyclo-hexadiene-1,2-diol + NAD+ (R06782, EC 1.14.12.19). Catalysed by 3-phenylpropionate/trans-cinnamate dioxygenase ferredoxin reductase component: M943_09710.
  1-Hydroxymethylnaphthalene => 1-Naphthaldehyde. 1-Hydroxymethylnaphthalene + NAD+ <=> 1-Naphthaldehyde + NADH + H+ (R06917, EC 1.1.1.1). Catalysed by S-(hydroxymethyl)glutathione dehydrogenase / alcohol dehydrogenase: M943_03985; alcohol dehydrogenase, propanol-preferring: M943_09675.
  (2-Naphthyl)methanol => 2-Naphthaldehyde. (2-Naphthyl)methanol + NAD+ <=> 2-Naphthaldehyde + NADH + H+ (R06927, EC 1.1.1.1). Catalysed by S-(hydroxymethyl)glutathione dehydrogenase / alcohol dehydrogenase: M943_03985; alcohol dehydrogenase, propanol-preferring: M943_09675.

The pathway described above: Degradation of aromatic compounds - Mycobacterium tuberculosis EAI5
KEGG pathway mtx01220
Class: Pathway map
